EMBL GEMs Neglecta timonensis SN17: Starch and sucrose metabolism
Organism: Neglecta timonensis SN17
3 reactions and 5 genes.
The model file names no subsystems; reactions are grouped by the subsystem or pathway that their identifiers have in BiGG, VMH, KEGG or MetaCyc, so a group may be only a fragment of its pathway.

- H2O + Cellobiose => 2 D-Glucose in the cytosol. Beta-glucosidase (EC 3.2.1.74), encoded by BN3911_RS02865 [WP_066861171_1] or BN3911_RS12055 [WP_066866017_1].
- H2O + Maltose => 2 D-Glucose in the cytosol. Alpha glucosidase (EC 3.2.1.20), encoded by malQ [WP_066867916_1] or BN3911_RS16600 [WP_066868132_1].
- Maltose + Phosphate => D-Glucose + Beta D Glucose 1 phosphate in the cytosol. Maltose phosphorylase (EC 2.4.1.8), encoded by BN3911_RS04965 [WP_066862334_1].

Genes: BN3911_RS02865, BN3911_RS12055, malQ, BN3911_RS16600, BN3911_RS04965